Path2Models BMID000000140332: Carbon fixation in photosynthetic organisms
Organism: Rhodopseudomonas palustris (strain BisB5)
24 reactions and 53 genes.
The model assigns no subsystems; reactions are grouped by the KEGG pathway of their KEGG reaction, so a group may be only a fragment of its pathway. Arrows are two-way because the pipeline did not curate directions.

1. D-fructose-1,6-bisphosphate D-glyceraldehyde-3-phosphate-lyase (glycerone-phosphate-forming) (MNXR2184_i), EC 4.1.2.13
   D-fructofuranose 1,6-bisphosphate(4-) ⇌ D-glyceraldehyde 3-phosphate + glycerone phosphate  (intracellular)
   Genes: RPD_1053 or RPD_4317 or MetaCyc_GHDC_1881_MONOMER or MetaCyc_GHDC_1075_MONOMER or MetaCyc_GHDC_4387_MONOMER

2. D-glyceraldehyde-3-phosphate:NAD+ oxidoreductase (phosphorylating) (MNXR2549_i), EC 1.2.1.12, 1.2.1.13, 1.2.1.59
   H(+) + NADH(2-) + 3-phosphonato-D-glyceroyl phosphate(4-) ⇌ D-glyceraldehyde 3-phosphate + NAD(+) + phosphate  (intracellular)
   Genes: RPD_4313 or MetaCyc_GHDC_4383_MONOMER

3. D-glyceraldehyde-3-phosphate aldose-ketose-isomerase (MNXR5115_i), EC 5.3.1.1
   glycerone phosphate ⇌ D-glyceraldehyde 3-phosphate  (intracellular)
   Genes: RPD_2826 or MetaCyc_GHDC_2870_MONOMER

4. Sedoheptulose-7-phosphate:D-glyceraldehyde-3-phosphate glycolaldehyde transferase (MNXR56324_i), EC 2.2.1.1
   sedoheptulose 7-phosphate(2-) + D-glyceraldehyde 3-phosphate ⇌ D-xylulose 5-phosphate(2-) + D-ribose 5-phosphate  (intracellular)
   Genes: RPD_1052 or RPD_4312 or MetaCyc_GHDC_1074_MONOMER or MetaCyc_GHDC_4382_MONOMER

5. D-ribose-5-phosphate aldose-ketose-isomerase (MNXR55894_i), EC 5.3.1.20, 5.3.1.6
   D-ribulose 5-phosphate(2-) ⇌ D-ribose 5-phosphate  (intracellular)
   Genes: RPD_2055 or MetaCyc_GHDC_2083_MONOMER

6. D-Ribulose-5-phosphate 3-epimerase (MNXR4653_i), EC 5.1.3.1
   D-xylulose 5-phosphate(2-) ⇌ D-ribulose 5-phosphate(2-)  (intracellular)
   Genes: RPD_1771 or MetaCyc_GHDC_1799_MONOMER

7. ATP:D-ribulose-5-phosphate 1-phosphotransferase (MNXR8268_i), EC 2.7.1.19
   H(+) + D-ribulose 1,5-bisphosphate(4-) + ADP ⇌ D-ribulose 5-phosphate(2-) + ATP  (intracellular)
   Genes: RPD_1051 or MetaCyc_GHDC_1073_MONOMER

8. D-Fructose 6-phosphate:D-glyceraldehyde-3-phosphate glycolaldehyde transferase (MNXR35646_i), EC 2.2.1.1
   D-xylulose 5-phosphate(2-) + D-erythrose 4-phosphate(2-) ⇌ D-glyceraldehyde 3-phosphate + beta-D-fructofuranose 6-phosphate(2-)  (intracellular)
   Genes: RPD_1052 or RPD_4312 or MetaCyc_GHDC_1074_MONOMER or MetaCyc_GHDC_4382_MONOMER

9. D-glyceraldehyde-3-phosphate:NADP+ oxidoreductase (phosphorylating) (MNXR2550_i), EC 1.2.1.13, 1.2.1.59
   H(+) + 3-phosphonato-D-glyceroyl phosphate(4-) + NADPH ⇌ NADP(+) + D-glyceraldehyde 3-phosphate + phosphate  (intracellular)
   Genes: RPD_4313 or MetaCyc_GHDC_4383_MONOMER

10. (S)-Malate:NADP+ oxidoreductase(oxaloacetate-decarboxylating) (MNXR3471_i), EC 1.1.1.38, 1.1.1.39, 1.1.1.40, 4.1.1.3
   CO(2) + pyruvate + NADPH ⇌ NADP(+) + (S)-malate  (intracellular)
   Genes: RPD_2946 or MetaCyc_GHDC_3647_MONOMER or MetaCyc_GHDC_2995_MONOMER

11. (S)-malate:NAD+ oxidoreductase (MNXR3464_i), EC 1.1.1.299, 1.1.1.37, 1.1.1.38
   H(+) + NADH(2-) + oxaloacetate ⇌ NAD(+) + (S)-malate  (intracellular)
   Genes: RPD_0535 or MetaCyc_GHDC_549_MONOMER

12. (S)-malate:NAD+ oxidoreductase (decarboxylating) (MNXR3470_i), EC 1.1.1.38, 1.1.1.39, 1.1.1.40, 4.1.1.3
   NAD(+) + (S)-malate ⇌ NADH(2-) + CO(2) + pyruvate  (intracellular)
   Genes: RPD_2946 or MetaCyc_GHDC_3647_MONOMER

13. ATP:oxaloacetate carboxy-lyase (transphosphorylating;phosphoenolpyruvate-forming) (MNXR4383_i), EC 4.1.1.49
   CO(2) + ADP + phosphoenolpyruvate ⇌ ATP + oxaloacetate  (intracellular)
   Genes: RPD_0365 or RPD_1876 or MetaCyc_GHDC_377_MONOMER

14. L-Aspartate:2-oxoglutarate aminotransferase (MNXR32641_i), EC 2.6.1.1
   oxaloacetate + L-glutamate ⇌ 2-oxoglutarate + L-aspartate(1-)  (intracellular)
   Genes: RPD_3925 or MetaCyc_GHDC_3987_MONOMER

15. L-Alanine:2-oxoglutarate aminotransferase (MNXR32635_i), EC 2.6.1.2
   pyruvate + L-glutamate ⇌ 2-oxoglutarate + L-alanine zwitterion  (intracellular)
   Genes: RPD_0780 or RPD_3925

16. phosphate:oxaloacetate carboxy-lyase (adding phosphate;phosphoenolpyruvate-forming) (MNXR4381_i), EC 4.1.1.31
   H(+) + oxaloacetate + phosphate ⇌ CO(2) + H2O + phosphoenolpyruvate  (intracellular)
   Genes: RPD_1876 or RPD_0365

17. 3-phospho-D-glycerate carboxy-lyase (dimerizing; D-ribulose-1,5-bisphosphate-forming) (MNXR4589_i), EC 4.1.1.39
   2 H(+) + 2 3-phospho-D-glycerate ⇌ D-ribulose 1,5-bisphosphate(4-) + CO(2) + H2O  (intracellular)
   Genes: RPD_0462 or RPD_1054 or RPD_1548 or RPD_1549 or RPD_2233 or RPD_3721 or RPD_3722 or MetaCyc_GHDC_1076_MONOMER or MetaCyc_GHDC_1574_MONOMER or MetaCyc_GHDC_1575_MONOMER or MetaCyc_GHDC_3783_MONOMER or MetaCyc_GHDC_3784_MONOMER

18. ATP:pyruvate,phosphate phosphotransferase (MNXR4389_i), EC 2.7.9.1
   pyruvate + ATP + phosphate ⇌ H(+) + diphosphate(3-) + AMP + phosphoenolpyruvate  (intracellular)
   Genes: RPD_1224 or MetaCyc_GHDC_1246_MONOMER

19. (S)-malate:NADP+ oxidoreductase (MNXR3468_i), EC 1.1.1.299, 1.1.1.82
   H(+) + oxaloacetate + NADPH ⇌ NADP(+) + (S)-malate  (intracellular)
   Genes: RPD_0535 or MetaCyc_GHDC_3647_MONOMER

20. D-Fructose-1,6-bisphosphate 1-phosphohydrolase (MNXR39683_i), EC 3.1.3.11
   H2O + D-fructofuranose 1,6-bisphosphate(4-) ⇌ beta-D-fructofuranose 6-phosphate(2-) + phosphate  (intracellular)
   Genes: RPD_1050 or RPD_2496 or RPD_0347 or MetaCyc_GHDC_1072_MONOMER or MetaCyc_GHDC_2533_MONOMER

21. D-fructose-6-phosphate D-erythrose-4-phosphate-lyase (adding phosphate; acetyl-phosphate-forming) (MNXR37112_i), EC 4.1.2.22, 4.1.2.9
   H2O + D-erythrose 4-phosphate(2-) + acetyl phosphate(2-) ⇌ beta-D-fructofuranose 6-phosphate(2-) + phosphate  (intracellular)
   Genes: RPD_1492 or MetaCyc_GHDC_1517_MONOMER

22. Sedoheptulose 1,7-bisphosphate D-glyceraldehyde-3-phosphate-lyase (MNXR2186_i), EC 4.1.2.-, 4.1.2.13
   D-erythrose 4-phosphate(2-) + glycerone phosphate ⇌ sedoheptulose 1,7-bisphosphate(4-)  (intracellular)
   Genes: RPD_1053 or RPD_4317 or MetaCyc_GHDC_1075_MONOMER

23. Sedoheptulose 1,7-bisphosphate 1-phosphohydrolase (MNXR6398_i), EC 3.1.3.11, 3.1.3.37
   sedoheptulose 7-phosphate(2-) + phosphate ⇌ sedoheptulose 1,7-bisphosphate(4-) + H2O  (intracellular)
   Genes: MetaCyc_GHDC_2533_MONOMER

24. ATP:3-phospho-D-glycerate 1-phosphotransferase (MNXR4189_i), EC 2.7.2.3
   3-phosphonato-D-glyceroyl phosphate(4-) + ADP ⇌ 3-phospho-D-glycerate + ATP  (intracellular)
   Genes: RPD_4314 or MetaCyc_GHDC_4384_MONOMER

Genes: RPD_1053, RPD_4317, MetaCyc_GHDC_1881_MONOMER, MetaCyc_GHDC_1075_MONOMER, MetaCyc_GHDC_4387_MONOMER, RPD_4313, MetaCyc_GHDC_4383_MONOMER, RPD_2826, MetaCyc_GHDC_2870_MONOMER, RPD_1050, RPD_2496, RPD_0347, MetaCyc_GHDC_1072_MONOMER, MetaCyc_GHDC_2533_MONOMER, RPD_4314, MetaCyc_GHDC_4384_MONOMER, RPD_0365, RPD_1876, MetaCyc_GHDC_377_MONOMER, RPD_0535, MetaCyc_GHDC_549_MONOMER, RPD_1052, RPD_4312, MetaCyc_GHDC_1074_MONOMER, MetaCyc_GHDC_4382_MONOMER, RPD_2055, MetaCyc_GHDC_2083_MONOMER, RPD_1771, MetaCyc_GHDC_1799_MONOMER, RPD_3925, MetaCyc_GHDC_3987_MONOMER, RPD_1224, MetaCyc_GHDC_1246_MONOMER, RPD_2946, MetaCyc_GHDC_3647_MONOMER, MetaCyc_GHDC_2995_MONOMER, RPD_1051, MetaCyc_GHDC_1073_MONOMER, RPD_0462, RPD_1054, RPD_1548, RPD_1549, RPD_2233, RPD_3721, RPD_3722, MetaCyc_GHDC_1076_MONOMER, MetaCyc_GHDC_1574_MONOMER, MetaCyc_GHDC_1575_MONOMER, MetaCyc_GHDC_3783_MONOMER, MetaCyc_GHDC_3784_MONOMER, RPD_1492, MetaCyc_GHDC_1517_MONOMER, RPD_0780